iAH991_rebuilt (Unsaif/metabolic_modelling_advancements): Sphingolipid Metabolism
Organism: Bacteroides thetaiotaomicron VPI-5482
11 reactions and 2 genes.

reaction | equation | compartment | EC | gene rule | PMID
Choline kinase | ATP(4-) + Choline -> H+ + ADP + choline phosphate(1-) | cytosol | 2.7.1.32 | - | 6102980, 16887518, 20855611
choline phosphate cytididyltransferase | H+ + CTP + choline phosphate(1-) -> Diphosphate + CDPcholine | cytosol | 2.7.7.15 | BT_1721 | 6102980, 16887518, 20855611
choline phosphotransferase | CDPcholine + Ceramide-1 (Sphinganine:C15:0 anteiso)(B. thetaiotaomicron specific) -> H+ + CMP + Sphingomyelin (B. thetaiotaomicron specific) | cytosol | 2.7.8.3 | - | 6102980, 16887518, 20855611
Sphingomyelin (B.thetaiotaomicron specific) export | Sphingomyelin (B. thetaiotaomicron specific) [cytosol] <-> Sphingomyelin (B. thetaiotaomicron specific) [extracellular space] | several | - | - | 16887518, 20855611
ethanolamine phosphotransferase (n-C16:0) | H+ + phosphatidylethanolamine (dihexadecanoyl, n-C16:0) + CMP -> CDP-ethanolamine(1-) + 1,2-Diacyl-sn-glycerol (dihexadecanoyl, n-C16:0) | cytosol | - | - | 16887518, 20855611
diacylglycerol kinase (n-C16:0) | ATP(4-) + 1,2-Diacyl-sn-glycerol (dihexadecanoyl, n-C16:0) -> H+ + ADP + 1,2-dihexadecanoyl-sn-glycerol 3-phosphate | cytosol | 2.7.1.107 | - | -
ethanolamine phosphotransferase (B.thetaiotaomicron specific) | Ceramide-1 (Sphinganine:C15:0 anteiso)(B. thetaiotaomicron specific) + CDP-ethanolamine(1-) -> H+ + CMP + Ceramide phosphoethanolamine (B. thetaiotaomicron specific) | cytosol | 2.7.8.1 | - | 6102980, 16887518, 20855611
Ceramide phosphoethanolamine (B.thetaiotaomicron specific) export | Ceramide phosphoethanolamine (B. thetaiotaomicron specific) [cytosol] <-> Ceramide phosphoethanolamine (B. thetaiotaomicron specific) [extracellular space] | several | - | - | 16887518, 20855611
serine C-palmitoyltransferase | H+ + Palmitoyl-CoA (n-C16:0CoA) + L-Serine -> CoA + (2S)-1-hydroxy-3-oxooctadecan-2-aminium + CO2 | cytosol | 2.3.1.50 | BT_0870 | 16887518, 20855611
3-Dehydrosphinganine reductase | H+ + NADPH + (2S)-1-hydroxy-3-oxooctadecan-2-aminium -> NADP+ + sphinganine(1+) | cytosol | 1.1.1.102 | - | 16887518, 20855611
Ceramide-1 synthase (B.thetaioataomicron specific) | sphinganine(1+) + fa11coa, Iso-C17:0 CoA Isoheptadecanoyl-CoA -> H+ + CoA + Ceramide-1 (Sphinganine:C15:0 anteiso)(B. thetaiotaomicron specific) | cytosol | - | - | 6102980, 16887518, 20855611